AGORA2 Staphylococcus aureus PPUKM 332 2009: Beta-alanine metabolism
Organism: Staphylococcus aureus PPUKM 332 2009
4 reactions and 3 genes.

- 4-Aminobutanal + H2O + NAD+ -> 4-Aminobutanoate + 2 H+ + NADH in the cytosol. Aminobutyraldehyde Dehydrogenase (EC 1.2.1.-, 1.2.1.19, 1.2.1.3), encoded by C767_RS0111665 or C767_RS0110005. Rhea 19108; KEGG R02549; MetaNetX MNXR95191.
- 4-Aminobutanal + H2O + NADP+ <-> 4-Aminobutanoate + 2 H+ + NADPH in the cytosol. 4-Aminobutyraldehyde:nad[c]+ oxidoreductase (EC 1.2.1.3), encoded by C767_RS0111665 or C767_RS0110005. MetaNetX MNXR14923.
- L-aspartate + H+ -> beta-alanine + CO2 in the cytosol. Aspartate 1-Decarboxylase (EC 4.1.1.11, 4.1.1.15), encoded by 1235276.3.2846.peg. Rhea 19500; KEGG R00489; MetaNetX MNXR96077.
- beta-Aminopropion aldehyde + H2O + NAD+ -> beta-alanine + 2 H+ + NADH in the cytosol. Beta-Aminopropion Aldehyde:NAD+ Oxidoreductase, encoded by C767_RS0111665 or C767_RS0110005. MetaNetX MNXR95891.